Pathway: Phenylalanine metabolism - Salmonella enterica subsp. enterica serovar Paratyphi C
KEGG pathway sei00360
Organism: Salmonella enterica subsp. enterica serovar Paratyphi C (Prokaryotes > Bacteria > Enterobacteria > Salmonella)
Derived from the reference map by orthology, which does not show that the pathway is active here.
Class: Metabolism > Amino acid metabolism

Reactions:
  Phenylpyruvate <=> L-Phenylalanine. L-Phenylalanine + 2-Oxoglutarate <=> Phenylpyruvate + L-Glutamate (R00694, EC 2.6.1.1, 2.6.1.57, 2.6.1.9). Catalysed by aspartate aminotransferase: aspC (SPC_0999); histidinol-phosphate aminotransferase: hisC (SPC_1639); aromatic-amino-acid transaminase: tyrB (SPC_4309).
  D-Phenylalanine => Phenylpyruvate. D-Phenylalanine + H2O + Quinone <=> Phenylpyruvate + Ammonia + Hydroquinone (R01374, EC 1.4.5.1). Catalysed by D-amino-acid dehydrogenase: dadA (SPC_1926).
  L-Phenylalanine => N-Acetyl-L-phenylalanine. Acetyl-CoA + L-Phenylalanine <=> CoA + N-Acetyl-L-phenylalanine (R00693, EC 2.3.1.53). Catalysed by L-phenylalanine/L-methionine N-acetyltransferase: yhhY (SPC_3614).
  L-Phenylalanine => 2-Phenylacetamide. L-Phenylalanine + Oxygen <=> 2-Phenylacetamide + CO2 (R00698, EC 1.11.1.21). Catalysed by catalase-peroxidase: katG (SPC_4216).

Compounds on the reference map, across all species:
Pyruvate; Acetyl-CoA; Succinate; L-Phenylalanine; L-Tyrosine; Acetaldehyde; Succinyl-CoA; Fumarate; Phenylpyruvate; trans-Cinnamate; Benzoyl-CoA; Phenylacetyl-CoA; 2-Hydroxy-2,4-pentadienoate; Phenylacetaldehyde; 4-Hydroxyphenylacetate; 3-(2-Hydroxyphenyl)propanoate; trans-2-Hydroxycinnamate; alpha-Oxo-benzeneacetic acid; 3-Oxoadipyl-CoA; D-Phenylalanine; 2-Phenylacetamide; 2-Hydroxy-3-phenylpropenoate; N-Acetyl-L-phenylalanine; 4-Hydroxy-2-oxopentanoate; 3-(2,3-Dihydroxyphenyl)propanoate; Phenylacetylglutamine; 2-Hydroxy-6-oxonona-2,4-diene-1,9-dioate; Phenethylamine; 3-Hydroxyphenylacetate; Phenylacetylglycine; Phenyllactate; Phenylpropanoate; 2-Hydroxyphenylacetate; Phenylethyl alcohol; 2,6-Dihydroxyphenylacetate; Phenylacetic acid; 3-(3-Hydroxyphenyl)propanoic acid; cis-3-(Carboxy-ethyl)-3,5-cyclo-hexadiene-1,2-diol; trans-3-Hydroxycinnamate; cis-3-(3-Carboxyethenyl)-3,5-cyclohexadiene-1,2-diol; trans-2,3-Dihydroxycinnamate; 2-Hydroxy-6-ketononatrienedioate; 5-Carboxy-2-pentenoyl-CoA; (3S)-3-Hydroxyadipyl-CoA; Phenylglyoxylyl-CoA; 3-Oxo-5,6-dehydrosuberyl-CoA; 3-Oxo-5,6-dehydrosuberyl-CoA semialdehyde; 2-Oxepin-2(3H)-ylideneacetyl-CoA; 2-(1,2-Epoxy-1,2-dihydrophenyl)acetyl-CoA; Polyporic acid

Related pathways:
  Glycolysis / Gluconeogenesis; Citrate cycle (TCA cycle); Tyrosine metabolism; Benzoate degradation; Phenylalanine, tyrosine and tryptophan biosynthesis
